671223.3 (emmamglass/ProbioticsAndWomensHealth): staphyloxanthin biosynthesis
Organism: Cutibacterium modestum
3 reactions and 1 gene.
The model file names no subsystems; reactions are grouped by the subsystem or pathway that their identifiers have in BiGG, VMH, KEGG or MetaCyc, so a group may be only a fragment of its pathway.
Identifiers like mgg:MPLG2_2121 are KEGG genes, often of other species, which seem to stand in for this genome's matching genes.

1. 4,4'-Diapophytoene:Fad Oxidoreductase (rxn16593_c), EC 1.3.8.2
   FADH2 + 4,4'-Diaponeurosporene -> (6E,8E,10E,12E,14E,16E,18E)-2,6,10,15,19,23-hexamethyltetracosa-2,6,8,10,12,14,16,18,22-nonaene + FAD  (cytosol)
   Genes: mgg:MPLG2_2121

2. 4,4'-Diapophytoene:Fad Oxidoreductase (rxn16592_c), EC 1.3.8.2
   (6E,8E,10E,12E,14E,16E,18E)-2,6,10,15,19,23-hexamethyltetracosa-2,6,8,10,12,14,16,18,22-nonaene + FADH2 -> FAD + (6E,8E,10E,12E,14E,18E)-2,6,10,15,19,23-hexamethyltetracosa-2,6,8,10,12,14,18,22-octaene  (cytosol)
   Genes: mgg:MPLG2_2121

3. 4,4'-Diapophytoene:Fad Oxidoreductase (rxn16565_c), EC 1.3.8.2
   (6E,8E,10E,12E,14E,18E)-2,6,10,15,19,23-hexamethyltetracosa-2,6,8,10,12,14,18,22-octaene + FADH2 -> Dehydrosqualene + FAD  (cytosol)
   Genes: mgg:MPLG2_2121